Purine Conversions; Pyrimidine Conversions in an organism or community that the file does not name
Subsystem of 2015_12_10_model (marichards/methanococcus), a genome-scale metabolic model of an organism or community that the file does not name. It holds 8 reactions and 1 gene.

- ATP + UDP <=> ADP + UTP in the cytosol. ATP:nucleoside-diphosphate phosphatransferase (EC 2.7.4.6), encoded by mmp0283.
- ATP + dADP <=> ADP + dATP in the cytosol. ATP:nucleoside-diphosphate phosphatransferase (EC 2.7.4.6), encoded by mmp0283.
- ATP + CDP <=> ADP + CTP in the cytosol. ATP:nucleoside-diphosphate phosphatransferase (EC 2.7.4.6), encoded by mmp0283.
- ATP + dCDP <=> ADP + dCTP in the cytosol. ATP:nucleoside-diphosphate phosphatransferase (EC 2.7.4.6), encoded by mmp0283.
- ATP + IDP <=> ADP + ITP in the cytosol. ATP:nucleoside-diphosphate phosphatransferase (EC 2.7.4.6), encoded by mmp0283.
- ATP + dTDP <=> ADP + TTP in the cytosol. ATP:nucleoside-diphosphate phosphatransferase (EC 2.7.4.6), encoded by mmp0283.
- ATP + dGDP <=> ADP + dGTP in the cytosol. ATP:nucleoside-diphosphate phosphatransferase (EC 2.7.4.6), encoded by mmp0283.
- ATP + GDP <=> ADP + GTP in the cytosol. ATP:nucleoside-diphosphate phosphatransferase (EC 2.7.4.6), encoded by mmp0283.